Cholesterol metabolism in Escherichia coli MP020940 1
Subsystem of AGORA2 Escherichia coli MP020940 1, a genome-scale metabolic model of Escherichia coli MP020940 1, version 2.01. It holds 5 reactions and 4 genes.

- Dimethylallyl diphosphate + Isopentenyl diphosphate -> Geranyl diphosphate + Diphosphate in the cytosol. Dimethylallyltranstransferase (EC 2.5.1.1), encoded by ECMP0209401_RS03065 and unknown gene and ECMP0209401_RS19475 and unknown gene.
- Geranyl diphosphate + Isopentenyl diphosphate -> Farnesyl diphosphate + Diphosphate in the cytosol. Geranyltranstransferase (EC 2.5.1.10), encoded by (ECMP0209401_RS03065 and unknown genes and ECMP0209401_RS19475) or ECMP0209401_RS03065.
- Farnesyl diphosphate + Isopentenyl diphosphate -> 2-trans,6-trans,10-trans-geranylgeranyl diphosphate(3-) + Diphosphate in the cytosol. Farnesyltranstransferase (EC 2.5.1.29), encoded by ECMP0209401_RS19475.
- Farnesyl diphosphate + Isopentenyl diphosphate -> Diphosphate + trans,trans,cis-Geranylgeranyl diphosphate in the cytosol. Farnesyltranstransferase (Trans, Trans, Cis-Geranylgeranyl Diphosphate-Generating) (EC 2.5.1.-), encoded by ECMP0209401_RS01645.
- H+ + NADH + O2 + squalene -> (S)-2,3-epoxysqualene + H2O + NAD+ in the cytosol. Squalene epoxidase (nad[c]), encoded by WP_000823671.1.